Alanine, aspartate and glutamate metabolism in Teredinibacter turnerae T7901
Subsystem of KBase model GCF_000023025.1, a genome-scale metabolic model of Teredinibacter turnerae T7901. It holds 14 reactions and 20 genes.
The model file names no subsystems; reactions are grouped by the subsystem or pathway that their identifiers have in BiGG, VMH, KEGG or MetaCyc, so a group may be only a fragment of its pathway.

1. Succinate-semialdehyde:NADP+ oxidoreductase, EC 1.2.1.16, 1.2.1.79
   H2O + NADP + 4-Oxobutanoate => NADPH + Succinate + 2 H+  (cytosol)
   Genes: TERTU_RS17790

2. L-Aspartic acid:oxygen oxidoreductase (deaminating), EC 1.4.3.16, 1.4.3.2
   H2O + O2 + L-Aspartate => NH3 + H2O2 + Oxaloacetate  (cytosol)
   Genes: TERTU_RS05245

3. L-Aspartate:2-oxoglutarate aminotransferase, EC 2.6.1.1
   2-Oxoglutarate + L-Aspartate <=> L-Glutamate + Oxaloacetate  (cytosol)
   Genes: TERTU_RS05030 and TERTU_RS17315 and TERTU_RS09270 and TERTU_RS12685

4. L-glutamine:D-fructose-6-phosphate isomerase (deaminating), EC 2.6.1.16
   L-Glutamine + D-fructose-6-phosphate <=> L-Glutamate + D-Glucosamine phosphate  (cytosol)
   Genes: TERTU_RS19340

5. L-Glutamate:NAD+ oxidoreductase (deaminating), EC 1.4.1.2, 1.4.1.3, 1.4.1.4
   H2O + NAD + L-Glutamate <=> NADH + NH3 + 2-Oxoglutarate + H+  (cytosol)
   Genes: TERTU_RS10740

6. L-Glutamate:NADP+ oxidoreductase (transaminating), EC 1.4.1.13
   NADP + 2 L-Glutamate <=> NADPH + 2-Oxoglutarate + L-Glutamine + H+  (cytosol)
   Genes: TERTU_RS03295 and TERTU_RS03300 and TERTU_RS15845 and TERTU_RS15850 and TERTU_RS15500

7. L-aspartate:L-glutamine amido-ligase (AMP-forming), EC 6.3.5.4
   H2O + ATP + L-Aspartate + L-Glutamine => PPi + AMP + L-Glutamate + 2 H+ + L-Asparagine  (cytosol)
   Genes: TERTU_RS19085

8. L-Glutamate:ammonia ligase (ADP-forming), EC 6.3.1.2
   ATP + NH3 + L-Glutamate => ADP + Phosphate + L-Glutamine + H+  (cytosol)
   Genes: TERTU_RS19625

9. L-Glutamine amidohydrolase, EC 3.5.1.2, 3.5.1.38, 6.3.5.4
   H2O + L-Glutamine => NH3 + L-Glutamate  (cytosol)
   Genes: TERTU_RS04655

10. L-Alanine:glyoxylate aminotransferase, EC 2.6.1.44
   L-Alanine + Glyoxalate <=> Pyruvate + Glycine  (cytosol)
   Genes: TERTU_RS09030

11. L-Alanine:NAD+ oxidoreductase (deaminating), EC 1.4.1.1
   H2O + NAD + L-Alanine <=> NADH + NH3 + Pyruvate + H+  (cytosol)
   Genes: TERTU_RS06905

12. Succinate-semialdehyde:NAD+ oxidoreductase, EC 1.2.1.16, 1.2.1.24
   H2O + NAD + 4-Oxobutanoate => NADH + Succinate + 2 H+  (cytosol)
   Genes: TERTU_RS17790

13. L-Citrulline:L-aspartate ligase (AMP-forming), EC 6.3.4.5
   ATP + L-Aspartate + Citrulline <=> PPi + AMP + 2 H+ + L-Argininosuccinate  (cytosol)
   Genes: TERTU_RS13260

14. 2-(Nomega-L-arginino)succinate arginine-lyase (fumarate-forming), EC 4.3.2.1
   L-Argininosuccinate <=> L-Arginine + Fumarate  (cytosol)
   Genes: TERTU_RS00855

Genes: TERTU_RS17790, TERTU_RS05245, TERTU_RS19085, TERTU_RS00855, TERTU_RS09030, TERTU_RS19340, TERTU_RS10740, TERTU_RS19625, TERTU_RS04655, TERTU_RS06905, TERTU_RS05030, TERTU_RS17315, TERTU_RS09270, TERTU_RS12685, TERTU_RS13260, TERTU_RS03295, TERTU_RS03300, TERTU_RS15845, TERTU_RS15850, TERTU_RS15500